A KEGG organism pathway
Organism: Shewanella decolorationis (Prokaryotes > Bacteria > other Gammaproteobacteria > Shewanella) (part 8 of 8)
The steps and any description are KEGG's general ones. This genome's genes are matched to them by orthology.

Further reactions:
  Glutathione <=> Cys-Gly. Glutathione + H2O <=> Cys-Gly + L-Glutamate (R00494, EC 3.4.19.13). Catalysed by gamma-glutamyltranspeptidase / glutathione hydrolase: ggt (D0436_04545), ggt (D0436_13260).
  Cys-Gly <=> Glycine + L-Cysteine. Cys-Gly + H2O <=> L-Cysteine + Glycine (R00899, EC 3.4.11.1, 3.4.11.2, 3.4.11.23, 3.4.13.-). Catalysed by leucyl aminopeptidase: D0436_06215, pepA (D0436_15935), D0436_17990; aminopeptidase N: pepN (D0436_05930), pepN (D0436_11510); dipeptidase D: D0436_06210; PepB aminopeptidase: pepB (D0436_18465).
  Glutathione <=> (5-L-Glutamyl)-L-amino acid. Glutathione + L-Amino acid <=> Cys-Gly + (5-L-Glutamyl)-L-amino acid (R01262, EC 2.3.2.2). Catalysed by gamma-glutamyltranspeptidase / glutathione hydrolase: ggt.
  Glutathione <=> R-S-Glutathione. RX + Glutathione <=> Halide + R-S-Glutathione (R03522, EC 2.5.1.18). Catalysed by glutathione S-transferase: D0436_00165, D0436_05225, D0436_11950, D0436_15235, D0436_21345.
  R-S-Glutathione <=> R-S-Cysteinylglycine. R-S-Glutathione + H2O <=> R-S-Cysteinylglycine + L-Glutamate (R03916, EC 2.3.2.2). Catalysed by gamma-glutamyltranspeptidase / glutathione hydrolase: ggt.
  R-S-Cysteinylglycine <=> S-Substituted L-cysteine. R-S-Cysteinylglycine + H2O <=> S-Substituted L-cysteine + Glycine (R04951, EC 3.4.11.1, 3.4.11.2, 3.4.11.23, 3.4.13.-). Catalysed by leucyl aminopeptidase: D0436_06215, pepA, D0436_17990; aminopeptidase N: pepN; dipeptidase D: D0436_06210; PepB aminopeptidase: pepB.
  Glutathione disulfide <=> Glutathione. 2 Glutathione + NADP+ <=> Glutathione disulfide + NADPH + H+ (R00115, EC 1.8.1.7). Catalysed by glutathione reductase (NADPH): gorA (D0436_21370).
  Glutathione disulfide <=> Glutathione. Hydrogen peroxide + 2 Glutathione <=> Glutathione disulfide + 2 H2O (R00274, EC 1.11.1.9). Catalysed by glutathione peroxidase: D0436_07170, D0436_15285.
  Glutathione disulfide <=> Glutathione. 2 Glutathione + ROOH <=> Glutathione disulfide + H2O + ROH (R12578, EC 1.11.1.27). Catalysed by glutaredoxin/glutathione-dependent peroxiredoxin: D0436_21195.
  Tetrathionate <=> Thiosulfate. Tetrathionate + 2 e- <=> 2 Thiosulfate (R10150). Catalysed by tetrathionate reductase subunit A: ttrA (D0436_19030); tetrathionate reductase subunit B: D0436_19020; tetrathionate reductase subunit C: nrfD (D0436_19025).
  Nitroalkane <=> Nitrite. Ethylnitronate + Oxygen + Reduced FMN <=> Acetaldehyde + Nitrite + FMN + H2O (R00025, EC 1.13.12.16). Catalysed by nitronate monooxygenase: D0436_03220.
  Peptide <=> L-Proline. Peptide + H2O <=> L-Proline + Peptide (R00135, EC 3.4.11.5). Catalysed by proline iminopeptidase: D0436_01815, D0436_21010.
  4-Hydroxy-2-oxoglutarate <=> Glyoxylate. 4-Hydroxy-2-oxoglutarate <=> Pyruvate + Glyoxylate (R00470, EC 4.1.3.42). Catalysed by 2-dehydro-3-deoxyphosphogluconate aldolase / (4S)-4-hydroxy-2-oxoglutarate aldolase: D0436_09770.
  L-Asparagine <=> L-Aspartate. L-Asparagine + H2O <=> L-Aspartate + Ammonia (R00485, EC 3.5.1.1). Catalysed by L-asparaginase: ansA (D0436_10100); L-asparaginase / beta-aspartyl-peptidase: D0436_11210.
  L-Asparagine <=> L-Aspartate. ATP + L-Aspartate + L-Glutamine + H2O <=> AMP + Diphosphate + L-Asparagine + L-Glutamate (R00578, EC 6.3.5.4). Catalysed by asparagine synthase (glutamine-hydrolysing): asnB (D0436_13600).
  ITP <=> IDP. ITP + H2O <=> IDP + Orthophosphate (R00719, EC 3.6.1.73). Catalysed by inosine/xanthosine triphosphatase: yjjX (D0436_18260).
  ITP <=> IMP. ITP + H2O <=> IMP + Diphosphate (R00720, EC 3.6.1.66). Catalysed by XTP/dITP diphosphohydrolase: rdgB; nucleoside triphosphate diphosphatase: mazG.
  ITP <=> IDP. ATP + IDP <=> ADP + ITP (R00722, EC 2.7.4.6). Catalysed by nucleoside-diphosphate kinase: ndk.
  Ethanol <=> Acetaldehyde. Ethanol + NAD+ <=> Acetaldehyde + NADH + H+ (R00754, EC 1.1.1.1). Catalysed by S-(hydroxymethyl)glutathione dehydrogenase / alcohol dehydrogenase: D0436_12160; acetaldehyde dehydrogenase / alcohol dehydrogenase: adhE; alcohol dehydrogenase: yiaY.
  D-Ribose <=> D-Ribose 5-phosphate. ATP + D-Ribose <=> ADP + D-Ribose 5-phosphate (R01051, EC 2.7.1.15). Catalysed by ribokinase: rbsK (D0436_04755).
  ADP-ribose <=> D-Ribose 5-phosphate. ADP-ribose + H2O <=> AMP + D-Ribose 5-phosphate (R01054, EC 3.6.1.13, 3.6.1.-). Catalysed by ADP-ribose diphosphatase: nudF (D0436_05050); ADP compounds hydrolase: nudE (D0436_01150).
  Butanal <=> Butanoyl-CoA. Butanal + CoA + NAD+ <=> Butanoyl-CoA + NADH + H+ (R01172, EC 1.2.1.10). Catalysed by acetaldehyde dehydrogenase / alcohol dehydrogenase: adhE.
  O-Acetyl-L-homoserine <=> L-Homocysteine. O-Acetyl-L-homoserine + Hydrogen sulfide <=> L-Homocysteine + Acetate (R01287, EC 2.5.1.49). Catalysed by O-acetylhomoserine (thiol)-lyase: D0436_06095.
  5-Methylcytosine <=> Thymine. 5-Methylcytosine + H2O <=> Thymine + Ammonia (R01411, EC 3.5.4.1). Catalysed by cytosine/creatinine deaminase: D0436_15795.
  Cob(I)alamin <=> Cobamide coenzyme. ATP + Cob(I)alamin <=> Triphosphate + Cobamide coenzyme (R01492, EC 2.5.1.17). Catalysed by cob(I)alamin adenosyltransferase: cobO.
  Deoxycytidine <=> dCMP. dCMP + H2O <=> Deoxycytidine + Orthophosphate (R01664, EC 3.1.3.5, 3.1.3.89, 3.1.3.-). Catalysed by 5'-nucleotidase: D0436_07305; 5'-nucleotidase: D0436_13590; 5'/3'-nucleotidase: surE; 5'-deoxynucleotidase: yfbR; pyrimidine 5'-nucleotidase: yjjG; 5'-nucleotidase / UDP-sugar diphosphatase: ushA.
  Pyridoxal <=> Pyridoxamine. Pyridoxamine + H2O + Oxygen <=> Pyridoxal + Ammonia + Hydrogen peroxide (R01710, EC 1.4.3.5). Catalysed by pyridoxamine 5'-phosphate oxidase: pdxH.
  Pyridoxal <=> Pyridoxine. Pyridoxine + Oxygen <=> Pyridoxal + Hydrogen peroxide (R01711, EC 1.4.3.5). Catalysed by pyridoxamine 5'-phosphate oxidase: pdxH.
  (R)-S-Lactoylglutathione <=> (R)-Lactate. (R)-S-Lactoylglutathione + H2O <=> Glutathione + (R)-Lactate (R01736, EC 3.1.2.6). Catalysed by hydroxyacylglutathione hydrolase: D0436_08525, gloB (D0436_12610).
  O-Acetyl-L-homoserine <=> L-Homoserine. Acetyl-CoA + L-Homoserine <=> CoA + O-Acetyl-L-homoserine (R01776, EC 2.3.1.31). Catalysed by homoserine O-succinyltransferase/O-acetyltransferase: metA.
  D-Glucosamine <=> D-Glucosamine 6-phosphate. ATP + D-Glucosamine <=> ADP + D-Glucosamine 6-phosphate (R01961, EC 2.7.1.8). Catalysed by glucosamine kinase: D0436_16925.
  O-Acetyl-L-homoserine <=> L-Homocysteine. O-Acetyl-L-homoserine + Thiosulfate + Thioredoxin + H+ <=> L-Homocysteine + Sulfite + Thioredoxin disulfide + Acetate (R02026). Catalysed by cystathionine gamma-synthase: metB; O-acetylhomoserine (thiol)-lyase: D0436_06095.
  Mannitol <=> D-Mannitol 1-phosphate. D-Mannitol 1-phosphate + H2O <=> Mannitol + Orthophosphate (R02167, EC 3.1.3.22). Catalysed by mannitol-1-/sugar-/sorbitol-6-/2-deoxyglucose-6-phosphatase: hxpB (D0436_03020).
  Arachidonate <=> Phosphatidylcholine. Phosphatidylcholine + H2O <=> 1-Acyl-sn-glycero-3-phosphocholine + Arachidonate (R01317, EC 3.1.1.4). Catalysed by phospholipase A1/A2: D0436_05775.
  Nicotinamide-beta-riboside <=> Nicotinamide. Nicotinamide-beta-riboside + Orthophosphate <=> Nicotinamide + alpha-D-Ribose 1-phosphate (R02294, EC 2.4.2.1). Catalysed by purine-nucleoside phosphorylase: deoD.
  Nicotinamide-beta-riboside <=> Nicotinamide D-ribonucleotide. Nicotinamide D-ribonucleotide + H2O <=> Nicotinamide-beta-riboside + Orthophosphate (R02323, EC 3.1.3.5). Catalysed by 5'-nucleotidase: D0436_07305; 5'-nucleotidase: D0436_13590; 5'/3'-nucleotidase: surE; 5'-nucleotidase / UDP-sugar diphosphatase: ushA.
  Nicotinamide D-ribonucleotide <=> NAD+. NAD+ + H2O <=> AMP + Nicotinamide D-ribonucleotide (R00103, EC 3.6.1.9). Catalysed by nucleoside triphosphate diphosphatase: mazG.
  Nicotinamide D-ribonucleotide <=> NAD+. ATP + Nicotinamide D-ribonucleotide <=> Diphosphate + NAD+ (R00137, EC 2.7.7.18). Catalysed by nicotinate-nucleotide adenylyltransferase: nadD.
  Nicotinamide D-ribonucleotide <=> Nicotinamide. Nicotinamide D-ribonucleotide + Diphosphate <=> Nicotinamide + 5-Phospho-alpha-D-ribose 1-diphosphate (R01271, EC 2.4.2.12). Catalysed by nicotinamide phosphoribosyltransferase: D0436_13120.
  Nicotinamide D-ribonucleotide <=> Nicotinate D-ribonucleotide. Nicotinamide D-ribonucleotide + H2O <=> Nicotinate D-ribonucleotide + Ammonia (R02322, EC 3.5.1.42). Catalysed by nicotinamide-nucleotide amidase: D0436_01525.
  Deoxycytidine <=> Deoxyuridine. Deoxycytidine + H2O <=> Deoxyuridine + Ammonia (R02485, EC 3.5.4.5). Catalysed by cytidine deaminase: cdd.
  Deoxyuridine <=> dUMP. ATP + Deoxyuridine <=> ADP + dUMP (R02099, EC 2.7.1.21). Catalysed by thymidine kinase: D0436_08065.
  Deoxyuridine <=> dUMP. dUMP + H2O <=> Deoxyuridine + Orthophosphate (R02102, EC 3.1.3.5, 3.1.3.89, 3.1.3.-). Catalysed by 5'-nucleotidase: D0436_07305; 5'-nucleotidase: D0436_13590; 5'/3'-nucleotidase: surE; 5'-deoxynucleotidase: yfbR; pyrimidine 5'-nucleotidase: yjjG; 5'-nucleotidase / UDP-sugar diphosphatase: ushA.
  Deoxyuridine <=> Uracil. Deoxyuridine + Orthophosphate <=> Uracil + 2-Deoxy-D-ribose 1-phosphate (R02484, EC 2.4.2.3, 2.4.2.4, 2.4.2.1). Catalysed by uridine phosphorylase: udp, D0436_20390; thymidine phosphorylase: deoA; purine-nucleoside phosphorylase: deoD.
  (R)-S-Lactoylglutathione <=> Methylglyoxal. (R)-S-Lactoylglutathione <=> Glutathione + Methylglyoxal (R02530, EC 4.4.1.5). Catalysed by lactoylglutathione lyase: gloA (D0436_12210).
  beta-D-Fructose 6-phosphate <=> alpha-D-Glucose 6-phosphate. alpha-D-Glucose 6-phosphate <=> beta-D-Fructose 6-phosphate (R02740, EC 5.3.1.9). Catalysed by glucose-6-phosphate isomerase: pgi.
  2-Deoxy-D-ribose 1-phosphate <=> 2-Deoxy-D-ribose 5-phosphate (R02749, EC 5.4.2.7). Catalysed by phosphopentomutase: D0436_06740.
  2-Deoxy-D-ribose 5-phosphate <=> D-Glyceraldehyde 3-phosphate. 2-Deoxy-D-ribose 5-phosphate <=> D-Glyceraldehyde 3-phosphate + Acetaldehyde (R01066, EC 4.1.2.4). Catalysed by deoxyribose-phosphate aldolase: deoC (D0436_06730).
  2-Deoxy-D-ribose 5-phosphate <=> Deoxyribose. 2-Deoxy-D-ribose 5-phosphate + ADP <=> Deoxyribose + ATP (R02750, EC 2.7.1.15). Catalysed by ribokinase: rbsK.
  3-Oxoacyl-[acyl-carrier protein] <=> (3R)-3-Hydroxyacyl-[acyl-carrier protein]. (3R)-3-Hydroxyacyl-[acyl-carrier protein] + NADP+ <=> 3-Oxoacyl-[acyl-carrier protein] + NADPH + H+ (R02767, EC 1.1.1.100). Catalysed by 3-oxoacyl-[acyl-carrier protein] reductase: D0436_01910, fabG, D0436_14745.
  (3R)-3-Hydroxyacyl-[acyl-carrier protein] <=> trans-2,3-Dehydroacyl-[acyl-carrier protein]. (3R)-3-Hydroxyacyl-[acyl-carrier protein] <=> trans-2,3-Dehydroacyl-[acyl-carrier protein] + H2O (R10208, EC 4.2.1.59). Catalysed by 3-hydroxyacyl-[acyl-carrier protein] dehydratase / trans-2-decenoyl-[acyl-carrier protein] isomerase: fabA; 3-hydroxyacyl-[acyl-carrier-protein] dehydratase: fabZ.
  UDP-N-acetylmuramoyl-L-alanine <=> UDP-N-acetylmuramoyl-L-alanyl-D-glutamate. ATP + UDP-N-acetylmuramoyl-L-alanine + D-Glutamate <=> ADP + Orthophosphate + UDP-N-acetylmuramoyl-L-alanyl-D-glutamate (R02783, EC 6.3.2.9). Catalysed by UDP-N-acetylmuramoylalanine--D-glutamate ligase: murD (D0436_20115).
  UDP-N-acetylmuramoyl-L-alanyl-gamma-D-glutamyl-L-lysine <=> UDPMurNAc(oyl-L-Ala-D-gamma-Glu-L-Lys-D-Ala-D-Ala). ATP + UDP-N-acetylmuramoyl-L-alanyl-gamma-D-glutamyl-L-lysine + D-Alanyl-D-alanine <=> ADP + Orthophosphate + UDPMurNAc(oyl-L-Ala-D-gamma-Glu-L-Lys-D-Ala-D-Ala) (R04573, EC 6.3.2.10). Catalysed by UDP-N-acetylmuramoyl-tripeptide--D-alanyl-D-alanine ligase: murF.
  UDPMurNAc(oyl-L-Ala-D-gamma-Glu-L-Lys-D-Ala-D-Ala) <=> MurAc(oyl-L-Ala-D-gamma-Glu-L-Lys-D-Ala-D-Ala)-diphospho-undecaprenol. UDPMurNAc(oyl-L-Ala-D-gamma-Glu-L-Lys-D-Ala-D-Ala) + di-trans,poly-cis-Undecaprenyl phosphate <=> UMP + MurAc(oyl-L-Ala-D-gamma-Glu-L-Lys-D-Ala-D-Ala)-diphospho-undecaprenol (R05629, EC 2.7.8.13). Catalysed by phospho-N-acetylmuramoyl-pentapeptide-transferase: mraY.
  MurAc(oyl-L-Ala-D-gamma-Glu-L-Lys-D-Ala-D-Ala)-diphospho-undecaprenol <=> Undecaprenyl-diphospho-N-acetylmuramoyl-(N-acetylglucosamine)-L-alanyl-gamma-D-glutamyl-L-lysyl-D-alanyl-D-alanine. MurAc(oyl-L-Ala-D-gamma-Glu-L-Lys-D-Ala-D-Ala)-diphospho-undecaprenol + UDP-N-acetyl-alpha-D-glucosamine <=> Undecaprenyl-diphospho-N-acetylmuramoyl-(N-acetylglucosamine)-L-alanyl-gamma-D-glutamyl-L-lysyl-D-alanyl-D-alanine + UDP (R05662, EC 2.4.1.227). Catalysed by UDP-N-acetylglucosamine--N-acetylmuramyl-(pentapeptide) pyrophosphoryl-undecaprenol N-acetylglucosamine transferase: murG.
  XTP <=> Xanthosine 5'-phosphate. XTP + H2O <=> Xanthosine 5'-phosphate + Diphosphate (R02720, EC 3.6.1.66). Catalysed by XTP/dITP diphosphohydrolase: rdgB.
  Pantetheine <=> Pantetheine 4'-phosphate. ATP + Pantetheine <=> ADP + Pantetheine 4'-phosphate (R02971, EC 2.7.1.33). Catalysed by type I pantothenate kinase: coaA.
  Leukotriene B4 <=> Leukotriene A4. Leukotriene A4 + H2O <=> Leukotriene B4 (R03057, EC 3.3.2.6). Catalysed by leukotriene-A4 hydrolase: D0436_13060, D0436_15290.
  UDP-N-acetylmuramoyl-L-alanine <=> UDP-N-acetylmuramate. ATP + UDP-N-acetylmuramate + L-Alanine <=> ADP + Orthophosphate + UDP-N-acetylmuramoyl-L-alanine (R03193, EC 6.3.2.8). Catalysed by UDP-N-acetylmuramate--alanine ligase: murC (D0436_20100).
  O-Acetyl-L-homoserine <=> L-Cystathionine. O-Acetyl-L-homoserine + L-Cysteine <=> L-Cystathionine + Acetate (R03217, EC 2.5.1.48). Catalysed by cystathionine gamma-synthase: metB.
  2-Carboxy-2,5-dihydro-5-oxofuran-2-acetate <=> 2-Oxo-2,3-dihydrofuran-5-acetate. 2-Carboxy-2,5-dihydro-5-oxofuran-2-acetate <=> 2-Oxo-2,3-dihydrofuran-5-acetate + CO2 (R03470, EC 4.1.1.44). Catalysed by 4-carboxymuconolactone decarboxylase: D0436_19305.
  2',3'-Cyclic AMP <=> 3'-AMP. 2',3'-Cyclic AMP + H2O <=> 3'-AMP (R03537, EC 3.1.4.16). Catalysed by 2',3'-cyclic-nucleotide 2'-phosphodiesterase / 3'-nucleotidase: D0436_17190.
  3'-AMP <=> Adenosine. 3'-AMP + H2O <=> Adenosine + Orthophosphate (R01562, EC 3.1.3.6). Catalysed by 2',3'-cyclic-nucleotide 2'-phosphodiesterase / 3'-nucleotidase: D0436_17190; 5'/3'-nucleotidase: surE.
  2',3'-Cyclic UMP <=> 3'-UMP. 2',3'-Cyclic UMP + H2O <=> 3'-UMP (R03538, EC 3.1.4.16). Catalysed by 2',3'-cyclic-nucleotide 2'-phosphodiesterase / 3'-nucleotidase: D0436_17190.
  3'-UMP <=> Uridine. 3'-UMP + H2O <=> Uridine + Orthophosphate (R01877, EC 3.1.3.6). Catalysed by 2',3'-cyclic-nucleotide 2'-phosphodiesterase / 3'-nucleotidase: D0436_17190; 5'/3'-nucleotidase: surE.
  Carbamate <=> Carbamoyl phosphate. ATP + Carbamate <=> ADP + Carbamoyl phosphate (R01395, EC 6.3.5.5). Catalysed by carbamoyl-phosphate synthase large subunit: carB; carbamoyl-phosphate synthase small subunit: carA.
  L-Selenocysteine <=> L-Alanine + Hydrogen selenide. L-Selenocysteine + Reduced acceptor <=> Hydrogen selenide + L-Alanine + Acceptor (R03599, EC 4.4.1.16). Catalysed by cysteine desulfurase / selenocysteine lyase: D0436_05505.
  Hydrogen selenide <=> Selenophosphoric acid. ATP + Hydrogen selenide + H2O <=> AMP + Selenophosphoric acid + Orthophosphate (R03595, EC 2.7.9.3). Catalysed by selenide, water dikinase: selD (D0436_01180).
  Selenophosphoric acid <=> L-Selenocysteinyl-tRNA(Sec). L-Seryl-tRNA(Sec) + Selenophosphoric acid <=> L-Selenocysteinyl-tRNA(Sec) + Orthophosphate (R08219, EC 2.9.1.1). Catalysed by L-seryl-tRNA(Ser) seleniumtransferase: selA (D0436_00730).
  Linoleate <=> Phosphatidylcholine. Phosphatidylcholine + H2O <=> 1-Acyl-sn-glycero-3-phosphocholine + Linoleate (R07064, EC 3.1.1.4). Catalysed by phospholipase A1/A2: D0436_05775.
  Glutaminyl-tRNA <=> L-Glutamine. ATP + L-Glutamine + tRNA(Gln) <=> AMP + Diphosphate + Glutaminyl-tRNA (R03652, EC 6.1.1.18). Catalysed by glutaminyl-tRNA synthetase: glnS (D0436_14300).
  2',3'-Cyclic CMP <=> 3'-CMP. 2',3'-Cyclic CMP + H2O <=> 3'-CMP (R03929, EC 3.1.4.16). Catalysed by 2',3'-cyclic-nucleotide 2'-phosphodiesterase / 3'-nucleotidase: D0436_17190.
  3'-CMP <=> Cytidine. 3'-CMP + H2O <=> Cytidine + Orthophosphate (R02370, EC 3.1.3.6). Catalysed by 2',3'-cyclic-nucleotide 2'-phosphodiesterase / 3'-nucleotidase: D0436_17190; 5'/3'-nucleotidase: surE.
  3-Hydroxyisovaleryl-CoA <=> 3-Methylcrotonyl-CoA. 3-Hydroxyisovaleryl-CoA <=> 3-Methylcrotonyl-CoA + H2O (R04137, EC 4.2.1.17). Catalysed by 3-hydroxyacyl-CoA dehydrogenase / enoyl-CoA hydratase / 3-hydroxybutyryl-CoA epimerase: fadJ; 3-hydroxyacyl-CoA dehydrogenase / enoyl-CoA hydratase / 3-hydroxybutyryl-CoA epimerase / enoyl-CoA isomerase: fadB.
  Globoside <=> alpha-D-Galactosyl-(1->4)-beta-D-galactosyl-(1->4)-beta-D-glucosyl-(1<->1)-ceramide. alpha-D-Galactosyl-(1->4)-beta-D-galactosyl-(1->4)-beta-D-glucosyl-(1<->1)-ceramide + N-Acetyl-D-galactosamine <=> Globoside + H2O (R04184, EC 3.2.1.52). Catalysed by hexosaminidase: D0436_16930.
  (2S,3S)-3-Hydroxy-2-methylbutanoyl-CoA <=> 2-Methylacetoacetyl-CoA. (2S,3S)-3-Hydroxy-2-methylbutanoyl-CoA + NAD+ <=> 2-Methylacetoacetyl-CoA + NADH + H+ (R04203, EC 1.1.1.35). Catalysed by 3-hydroxyacyl-CoA dehydrogenase / enoyl-CoA hydratase / 3-hydroxybutyryl-CoA epimerase: fadJ; 3-hydroxyacyl-CoA dehydrogenase / enoyl-CoA hydratase / 3-hydroxybutyryl-CoA epimerase / enoyl-CoA isomerase: fadB.
  (2S,3S)-3-Hydroxy-2-methylbutanoyl-CoA <=> 2-Methylbut-2-enoyl-CoA. (2S,3S)-3-Hydroxy-2-methylbutanoyl-CoA <=> 2-Methylbut-2-enoyl-CoA + H2O (R04204, EC 4.2.1.17). Catalysed by 3-hydroxyacyl-CoA dehydrogenase / enoyl-CoA hydratase / 3-hydroxybutyryl-CoA epimerase: fadJ; 3-hydroxyacyl-CoA dehydrogenase / enoyl-CoA hydratase / 3-hydroxybutyryl-CoA epimerase / enoyl-CoA isomerase: fadB.
  N-Acetyl-D-galactosaminyl-(N-acetylneuraminyl)-D-galactosyl-D-glucosylceramide <=> GM3. N-Acetyl-D-galactosaminyl-(N-acetylneuraminyl)-D-galactosyl-D-glucosylceramide + H2O <=> GM3 + N-Acetyl-D-galactosamine (R04586, EC 3.2.1.52). Catalysed by hexosaminidase: D0436_16930.
  L-Selenocysteine <=> L-Selenocystathionine. O-Phosphorylhomoserine + L-Selenocysteine <=> L-Selenocystathionine + Orthophosphate (R04944, EC 2.5.1.48). Catalysed by cystathionine gamma-synthase: metB.
  L-Selenocystathionine <=> Selenohomocysteine. L-Selenocystathionine + H2O <=> Selenohomocysteine + Ammonia + Pyruvate (R04941, EC 4.4.1.13). Catalysed by cysteine-S-conjugate beta-lyase: D0436_12830.
  Selenohomocysteine <=> L-Selenomethionine. Selenohomocysteine + 5-Methyltetrahydropteroyltri-L-glutamate <=> L-Selenomethionine + Tetrahydropteroyltri-L-glutamate (R09365, EC 2.1.1.13, 2.1.1.14). Catalysed by 5-methyltetrahydrofolate--homocysteine methyltransferase: metH; 5-methyltetrahydropteroyltriglutamate--homocysteine methyltransferase: metE.
  L-Selenomethionine <=> Methaneselenol. L-Selenomethionine + H2O <=> Methaneselenol + Ammonia + 2-Oxobutanoate (R04770, EC 4.4.1.11). Catalysed by methionine-gamma-lyase: megL.
  L-Selenomethionine <=> Selenomethionyl-tRNA(Met). ATP + L-Selenomethionine + tRNA(Met) <=> AMP + Diphosphate + Selenomethionyl-tRNA(Met) (R04773, EC 6.1.1.10). Catalysed by methionyl-tRNA synthetase: metG (D0436_11605).
  L-Selenocysteine <=> L-Selenocystathionine. O-Succinyl-L-homoserine + L-Selenocysteine <=> L-Selenocystathionine + Succinate (R04946, EC 2.5.1.48). Catalysed by cystathionine gamma-synthase: metB.
  GA2 <=> Lactosylceramide. GA2 + H2O <=> Lactosylceramide + N-Acetyl-D-galactosamine (R03492, EC 3.2.1.52). Catalysed by hexosaminidase: D0436_16930.
  2',3'-Cyclic GMP <=> Guanosine 3'-phosphate. 2',3'-Cyclic GMP + H2O <=> Guanosine 3'-phosphate (R05135, EC 3.1.4.16). Catalysed by 2',3'-cyclic-nucleotide 2'-phosphodiesterase / 3'-nucleotidase: D0436_17190.
  Guanosine 3'-phosphate <=> Guanosine. Guanosine 3'-phosphate + H2O <=> Guanosine + Orthophosphate (R02148, EC 3.1.3.6). Catalysed by 2',3'-cyclic-nucleotide 2'-phosphodiesterase / 3'-nucleotidase: D0436_17190; 5'/3'-nucleotidase: surE.
  trans-3-Chloroallyl aldehyde <=> trans-3-Chloro-2-propene-1-ol. trans-3-Chloro-2-propene-1-ol + NAD+ <=> trans-3-Chloroallyl aldehyde + NADH + H+ (R05233, EC 1.1.1.1). Catalysed by S-(hydroxymethyl)glutathione dehydrogenase / alcohol dehydrogenase: D0436_12160; acetaldehyde dehydrogenase / alcohol dehydrogenase: adhE; alcohol dehydrogenase: yiaY.
  cis-3-Chloroallyl aldehyde <=> cis-3-Chloro-2-propene-1-ol. cis-3-Chloro-2-propene-1-ol + NAD+ <=> cis-3-Chloroallyl aldehyde + NADH + H+ (R05234, EC 1.1.1.1). Catalysed by S-(hydroxymethyl)glutathione dehydrogenase / alcohol dehydrogenase: D0436_12160; acetaldehyde dehydrogenase / alcohol dehydrogenase: adhE; alcohol dehydrogenase: yiaY.
  cis-2-Chloro-4-carboxymethylenebut-2-en-1,4-olide <=> 2-Chloromaleylacetate. cis-2-Chloro-4-carboxymethylenebut-2-en-1,4-olide + H2O <=> 2-Chloromaleylacetate (R05511, EC 3.1.1.45). Catalysed by carboxymethylenebutenolidase: D0436_17970.
  Reduced riboflavin <=> Riboflavin. Reduced riboflavin + NADP+ <=> Riboflavin + NADPH + H+ (R05707, EC 1.5.1.41). Catalysed by NAD(P)H-flavin reductase: fre.
  L-Allothreonine <=> Glycine. L-Allothreonine <=> Glycine + Acetaldehyde (R06171, EC 4.1.2.48). Catalysed by threonine aldolase: ltaE.
  1-(1-Alkenyl)-sn-glycero-3-phosphoethanolamine <=> O-1-Alk-1-enyl-2-acyl-sn-glycero-3-phosphoethanolamine. O-1-Alk-1-enyl-2-acyl-sn-glycero-3-phosphoethanolamine + H2O <=> 1-(1-Alkenyl)-sn-glycero-3-phosphoethanolamine + Carboxylate (R07379, EC 3.1.1.4). Catalysed by phospholipase A1/A2: D0436_05775.
  4-Fluoromuconolactone <=> 2-Maleylacetate. 4-Fluoromuconolactone + H2O <=> 2-Maleylacetate + Hydrofluoric acid (R08121, EC 3.1.1.45). Catalysed by carboxymethylenebutenolidase: D0436_17970.
  Reduced riboflavin <=> Riboflavin. Reduced riboflavin + NAD+ <=> Riboflavin + NADH + H+ (R09750, EC 1.5.1.41). Catalysed by NAD(P)H-flavin reductase: fre.
  (S)-2-Aminobutanoate <=> 2-Oxobutanoate. (S)-2-Aminobutanoate + 2-Oxoglutarate <=> 2-Oxobutanoate + L-Glutamate (R10991, EC 2.6.1.42). Catalysed by branched-chain amino acid aminotransferase: D0436_02650.
  (S)-2-Aminobutanoate <=> gamma-L-Glutamyl-L-2-aminobutyrate. ATP + L-Glutamate + (S)-2-Aminobutanoate <=> ADP + Orthophosphate + gamma-L-Glutamyl-L-2-aminobutyrate (R10993, EC 6.3.2.2). Catalysed by glutamate---cysteine ligase: gshA.
  gamma-L-Glutamyl-L-2-aminobutyrate <=> Ophthalmate. ATP + gamma-L-Glutamyl-L-2-aminobutyrate + Glycine <=> ADP + Orthophosphate + Ophthalmate (R10994, EC 6.3.2.3). Catalysed by glutathione synthase: gshB.
  H. pylori KDO2-lipid IVA <=> Stearoyl-KDO2-lipid IVA. Octadecanoyl-[acyl-carrier protein] + H. pylori KDO2-lipid IVA <=> Stearoyl-KDO2-lipid IVA + Acyl-carrier protein (R12193, EC 2.3.1.-). Catalysed by Kdo2-lipid IVA lauroyltransferase/acyltransferase: lpxL.
  Acyl-[acyl-carrier protein] <=> Acyl phosphate. Acyl-[acyl-carrier protein] + Orthophosphate <=> Acyl phosphate + Acyl-carrier protein (R12240, EC 2.3.1.274). Catalysed by phosphate acyltransferase: plsX (D0436_13665).
  N1-Hydroxy-N1-succinylputrescine <=> Pre-putrebactin. ATP + 2 N1-Hydroxy-N1-succinylputrescine <=> AMP + Diphosphate + Pre-putrebactin (R13315, EC 6.3.2.63). Catalysed by putrebactin synthase: D0436_08615.
  Acyl-[acyl-carrier protein] + Malonyl-[acyl-carrier protein] <=> 3-Oxoacyl-[acyl-carrier protein] + CO2 + Acyl-carrier protein (R02768, EC 2.3.1.179, 2.3.1.41). Catalysed by 3-oxoacyl-[acyl-carrier-protein] synthase I: D0436_01920, fabB; 3-oxoacyl-[acyl-carrier-protein] synthase II: fabF.

Other genes on the map:
  ccoN (D0436_10740): cytochrome-c oxidase, cbb3-type subunit I [K00404; EC 7.1.1.9]
  ccoO (D0436_10735): cytochrome-c oxidase, cbb3-type subunit II [K00405]
  ccoP (D0436_10725): cytochrome-c oxidase, cbb3-type subunit III [K00406]
  D0436_10730: cbb3-type cytochrome c oxidase subunit 3 [K00407]
  petA (D0436_03860): ubiquinol-cytochrome c reductase iron-sulfur subunit [K00411; EC 7.1.1.8]
  D0436_03865: cytochrome bc complex cytochrome b subunit [K00412]
  D0436_03870: cytochrome c1 [K00413]
  cydX (D0436_07400): cytochrome bd-I oxidase subunit CydX [K00424; EC 7.1.1.7]
  D0436_01185: fatty acid desaturase [K00507; EC 1.14.19.1]
  atpB (D0436_00060): F0F1 ATP synthase subunit A [K02108]
  atpF (D0436_00050): F0F1 ATP synthase subunit B [K02109]
  atpE (D0436_00055): F0F1 ATP synthase subunit C [K02110]
  atpA (D0436_00040): F0F1 ATP synthase subunit alpha [K02111; EC 7.1.2.2, 7.2.2.1]
  atpD (D0436_00030): F0F1 ATP synthase subunit beta [K02112; EC 7.1.2.2, 7.2.2.1]
  atpH (D0436_00045): F0F1 ATP synthase subunit delta [K02113]
  atpC (D0436_00025): F0F1 ATP synthase subunit epsilon [K02114]
  atpG (D0436_00035): F0F1 ATP synthase subunit gamma [K02115]
  D0436_20950: cytochrome c oxidase assembly protein [K02258]
  ctaD (D0436_20945): cytochrome c oxidase subunit I [K02274; EC 7.1.1.9]
  coxB (D0436_20940): cytochrome c oxidase subunit II [K02275; EC 7.1.1.9]
  D0436_20955: cytochrome c oxidase subunit 3 [K02276; EC 7.1.1.9]
  cyoC (D0436_21260): cytochrome o ubiquinol oxidase subunit III [K02299]
  cyoD (D0436_21265): cytochrome o ubiquinol oxidase subunit IV [K02300]
  torC (D0436_16550): pentaheme c-type cytochrome TorC [K03532]
  torD (D0436_16560): molecular chaperone TorD [K03533]
  D0436_20135: peptidoglycan glycosyltransferase FtsI [K03587; EC 3.4.16.4]
  mtgA (D0436_05755): monofunctional biosynthetic peptidoglycan transglycosylase [K03814; EC 2.4.99.28]
  D0436_15560: NAD(P)/FAD-dependent oxidoreductase [K03885; EC 1.6.5.9]
  D0436_16975: NAD(P)/FAD-dependent oxidoreductase [K03885; EC 1.6.5.9]
  mrcB (D0436_04325): penicillin-binding protein 1B [K05365; EC 2.4.99.28, 3.4.16.4]
  D0436_01565: PBP1A family penicillin-binding protein [K05366; EC 2.4.99.28, 3.4.16.4]
  mrdA (D0436_06450): penicillin-binding protein 2 [K05515; EC 3.4.16.4]
  D0436_06430: serine hydrolase [K07258; EC 3.4.16.4]
  dacB (D0436_10225): D-alanyl-D-alanine carboxypeptidase/D-alanyl-D-alanine-endopeptidase [K07259; EC 3.4.16.4, 3.4.21.-]
  D0436_16485: SCP2 sterol-binding domain-containing protein [K24843]
  D0436_08620: acetyltransferase [K28697; EC 2.3.1.-]

This pathway is Metabolic pathways - Shewanella decolorationis.
KEGG pathway sdeo01100

Modules complete in this genome:
  Valine/isoleucine biosynthesis, pyruvate => valine / 2-oxobutanoate => isoleucine (M00019)
  Serine biosynthesis, glycerate-3P => serine (M00020)
  Cysteine biosynthesis, serine => cysteine (M00021)
  Shikimate pathway, phosphoenolpyruvate + erythrose-4P => chorismate (M00022)
  Tryptophan biosynthesis, chorismate => tryptophan (M00023)
  Phenylalanine biosynthesis, chorismate => phenylpyruvate => phenylalanine (M00024)
  Tyrosine biosynthesis, chorismate => HPP => tyrosine (M00025)
  Riboflavin biosynthesis, plants and bacteria, GTP => riboflavin/FMN/FAD (M00125)
  Tetrahydrofolate biosynthesis, GTP => THF (M00126)
  Histidine biosynthesis, PRPP => histidine (M00026)
  Thiamine biosynthesis, prokaryotes, AIR (+ DXP/tyrosine) => TMP/TPP (M00127)
  De novo purine biosynthesis, PRPP + glutamine => IMP (M00048)
  Adenine ribonucleotide biosynthesis, IMP => ADP,ATP (M00049)
  Guanine ribonucleotide biosynthesis, IMP => GDP,GTP (M00050)
  Pyrimidine ribonucleotide biosynthesis, UMP => UDP/UTP,CDP/CTP (M00052)
  Cytochrome c oxidase, cbb3-type (M00156)
  Deoxyribonucleotide biosynthesis, ADP/GDP/CDP/UDP => dATP/dGTP/dCTP/dUTP (M00053)
  Leucine degradation, leucine => acetoacetate + acetyl-CoA (M00036)
  beta-Oxidation, acyl-CoA synthesis (M00086)
  KDO2-lipid A biosynthesis, Raetz pathway, LpxL-LpxM type (M00060)
  CMP-KDO biosynthesis, ribulose-5P => CMP-KDO (M00063)
  C1-unit interconversion, prokaryotes (M00140)
  Cytochrome bd ubiquinol oxidase (M00153)
  Tyrosine degradation, tyrosine => homogentisate (M00044)
  Histidine degradation, histidine => N-formiminoglutamate => glutamate (M00045)
  Succinate dehydrogenase, prokaryotes (M00149)
  Citrate cycle, first carbon oxidation, oxaloacetate => 2-oxoglutarate (M00010)
  Citrate cycle, second carbon oxidation, 2-oxoglutarate => oxaloacetate (M00011)
  Glyoxylate cycle (M00012)
  Glycolysis, core module involving three-carbon compounds (M00002)
  Gluconeogenesis, oxaloacetate => fructose-6P (M00003)
  Pentose phosphate pathway (Pentose phosphate cycle) (M00004)
  PRPP biosynthesis, ribose-5P => PRPP (M00005)
  Pentose phosphate pathway, oxidative phase, glucose-6P => ribulose-5P (M00006)
  NAD biosynthesis, aspartate => quinolinate => NAD (M00115)
  Menaquinone biosynthesis, chorismate (+ polyprenyl-PP) => menaquinol (M00116)
  Ubiquinone biosynthesis, prokaryotes, chorismate (+ polyprenyl-PP) => ubiquinol (M00117)
  Glutathione biosynthesis, glutamate => glutathione (M00118)
  Pentose phosphate pathway, non-oxidative phase, fructose-6P => ribose-5P (M00007)
  Entner-Doudoroff pathway, glucose-6P => glyceraldehyde-3P + pyruvate (M00008)
  Citrate cycle (TCA cycle, Krebs cycle) (M00009)
  Proline biosynthesis, glutamate => proline (M00015)
  Lysine biosynthesis, succinyl-DAP pathway, aspartate => lysine (M00016)
  Methionine biosynthesis, aspartate => homoserine => methionine (M00017)
  Threonine biosynthesis, aspartate => homoserine => threonine (M00018)
  Coenzyme A biosynthesis, pantothenate => CoA (M00120)
  Heme biosynthesis, plants and bacteria, glutamate => heme (M00121)
  Cobalamin biosynthesis, cobyrinate a,c-diamide => cobalamin (M00122)
  Biotin biosynthesis, pimeloyl-ACP/CoA => biotin (M00123)
  Pyridoxal phosphate biosynthesis, erythrose-4P => pyridoxal-P (M00124)
  Assimilatory sulfate reduction, sulfate => H2S (M00176)
  Cytochrome bc1 complex respiratory unit (M00151)
  Cytochrome c oxidase, prokaryotes (M00155)
  Glycine cleavage system (M00621)
  Cytochrome o ubiquinol oxidase (M00417)
  Isoleucine biosynthesis, threonine => 2-oxobutanoate => isoleucine (M00570)
  F-type ATPase, prokaryotes and chloroplasts (M00157)
  Phosphate acetyltransferase-acetate kinase pathway, acetyl-CoA => acetate (M00579)
  Leucine biosynthesis, 2-oxoisovalerate => 2-oxoisocaproate (M00432)
  Fatty acid biosynthesis, elongation (M00083)
  CAM (Crassulacean acid metabolism), dark (M00168)
  Pyruvate oxidation, pyruvate => acetyl-CoA (M00307)
  beta-Oxidation (M00087)
  Phosphatidylethanolamine (PE) biosynthesis, PA => PS => PE (M00093)
  Arginine biosynthesis, ornithine => arginine (M00844)
  dTDP-L-Rha biosynthesis, Glc-1P => dTDP-L-Rha (M00793)
  Glycogen biosynthesis, glucose-1P => glycogen/starch (M00854)
  Lipoic acid biosynthesis, plants and bacteria, octanoyl-ACP => dihydrolipoyl-E2/H (M00881)
  Molybdenum cofactor biosynthesis, GTP => molybdenum cofactor (M00880)
  Pyrimidine deoxyribonucleotide biosynthesis, UDP => dTTP (M00938)
  Proline degradation, proline => glutamate (M00970)
  UDP-GlcNAc biosynthesis, prokaryotes, Fru-6P => UDP-GlcNAc (M00909)
  Ubiquinone biosynthesis, O2-independent, prokaryotes, chorismate (+ polyprenyl-PP) => ubiquinol (M00989)
  UDP-MurNAc biosynthesis, Fru-6P => UDP-MurNAc (M00995)
  GDP-L-Fuc biosynthesis, GDP-Man => GDP-L-Fuc (M01016)
  Putrebactin biosynthesis, putrescine => putrebactin (M01055)
  UDP-GlcA/GalA biosynthesis, UDP-Glc => UDP-GlcA => UDP-GalA (M00999)
  UDP-MurNAc biosynthesis, anhMurNAc => UDP-MurNAc (M00996)
  Methylcitrate cycle (M00982)

Related pathways:
  Glycolysis / Gluconeogenesis; Citrate cycle (TCA cycle); Pentose phosphate pathway; Pentose and glucuronate interconversions; Fructose and mannose metabolism; Galactose metabolism; Ascorbate and aldarate metabolism; Fatty acid biosynthesis; Fatty acid degradation; Ubiquinone and other terpenoid-quinone biosynthesis; Oxidative phosphorylation; Arginine biosynthesis; Purine metabolism; Pyrimidine metabolism; Alanine, aspartate and glutamate metabolism; Glycine, serine and threonine metabolism; Monobactam biosynthesis; Cysteine and methionine metabolism; Valine, leucine and isoleucine degradation; Valine, leucine and isoleucine biosynthesis; Lysine biosynthesis; Lysine degradation; Arginine and proline metabolism; Carbapenem biosynthesis; Histidine metabolism; Tyrosine metabolism; Phenylalanine metabolism; Chlorocyclohexane and chlorobenzene degradation; Benzoate degradation; Fluorobenzoate degradation; Tryptophan metabolism; Phenylalanine, tyrosine and tryptophan biosynthesis; Novobiocin biosynthesis; beta-Alanine metabolism; Taurine and hypotaurine metabolism; Selenocompound metabolism; Cyanoamino acid metabolism; D-Amino acid metabolism; Glutathione metabolism; Starch and sucrose metabolism; Other glycan degradation; Amino sugar and nucleotide sugar metabolism; Streptomycin biosynthesis; Polyketide sugar unit biosynthesis; Acarbose and validamycin biosynthesis; Lipopolysaccharide biosynthesis; O-Antigen nucleotide sugar biosynthesis; Exopolysaccharide biosynthesis; Peptidoglycan biosynthesis; Teichoic acid biosynthesis; Glycerolipid metabolism; Inositol phosphate metabolism; Glycerophospholipid metabolism; Ether lipid metabolism; Arachidonic acid metabolism; alpha-Linolenic acid metabolism; Sphingolipid metabolism; Pyruvate metabolism; Toluene degradation; Chloroalkane and chloroalkene degradation; Naphthalene degradation; Aminobenzoate degradation; Glyoxylate and dicarboxylate metabolism; Nitrotoluene degradation; Propanoate metabolism; Styrene degradation; Butanoate metabolism; C5-Branched dibasic acid metabolism; One carbon pool by folate; Methane metabolism; Carbon fixation by Calvin cycle; Other carbon fixation pathways; Thiamine metabolism; Riboflavin metabolism; Vitamin B6 metabolism; Nicotinate and nicotinamide metabolism; Pantothenate and CoA biosynthesis; Biotin metabolism; Lipoic acid metabolism; Folate biosynthesis; Porphyrin metabolism; Terpenoid backbone biosynthesis; Limonene degradation; Pinene, camphor and geraniol degradation; Nitrogen metabolism; Sulfur metabolism; Caprolactam degradation; Biosynthesis of various plant secondary metabolites; Biosynthesis of unsaturated fatty acids
